Path2Models BMID000000141340: Reactions with no subsystem (part 3 of 3)
Organism: Corynebacterium glutamicum (strain R)
396 reactions and 177 genes.

270. MNXR24364_i
   H2O + an oxidized flavodoxin + dUTP(3-) <-> UTP (3-) + a reduced flavodoxin  (intracellular)

271. MNXR24366_i
   H2O + dGTP(3-) + an oxidized flavodoxin <-> a reduced flavodoxin + GTP  (intracellular)

272. MNXR24365_i
   H2O + dATP + an oxidized flavodoxin <-> ATP + a reduced flavodoxin  (intracellular)

273. MNXR24363_i
   H2O + dCTP(3-) + an oxidized flavodoxin <-> a reduced flavodoxin + CTP(3-)  (intracellular)

274. MNXR64146_i, EC 6.2.1.-
   diphosphate(3-) + AMP + a (R)-2-hydroxy straight chain 2,3,4-saturated fatty acyl CoA <-> CoA + ATP + a (R)-2-hydroxy straight chain 2,3,4-saturated fatty acid  (intracellular)

275. MNXR14612_i, EC 2.7.7.48, 2.7.7.6
   diphosphate(3-) + RNA <-> RNA + ribonucleoside triphosphate  (intracellular)
   Genes: MetaCyc_GJBE_620_MONOMER or MetaCyc_GJBE_621_MONOMER or MetaCyc_GJBE_715_MONOMER or MetaCyc_GJBE_1728_MONOMER

276. MNXR17217_i, EC 2.7.7.56, 2.7.7.8
   RNA + ribonucleoside diphosphate <-> RNA + phosphate  (intracellular)
   Genes: MetaCyc_GJBE_1884_MONOMER or MetaCyc_GJBE_2520_MONOMER

277. ATP:nucleoside-diphosphate phosphotransferase, EC 2.7.4.6
   H(+) + ATP + ribonucleoside diphosphate <-> ribonucleoside triphosphate + ADP  (intracellular)
   Genes: MetaCyc_GJBE_2347_MONOMER

278. MNXR5047_i, EC 3.1.3.2
   H2O + thiamine(1+) monophosphate(2-) <-> thiamine(1+) + phosphate  (intracellular)
   Genes: MetaCyc_GJBE_2200_MONOMER

279. MNXR57101_i, EC 2.7.6.2
   H(+) + AMP + Thiamine diphosphate <-> ATP + thiamine(1+)  (intracellular)

280. MNXR49698_i, EC 2.1.1.-
   S-adenosyl-L-homocysteine + a methylated methyl acceptor <-> S-adenosyl-L-methionine + a demethylated methyl acceptor  (intracellular)

281. MNXR24845_i, EC 2.1.1.33
   S-adenosyl-L-homocysteine + N7-methylguanine46 in tRNA <-> guanine46 in tRNA + S-adenosyl-L-methionine  (intracellular)
   Genes: MetaCyc_GJBE_2884_MONOMER

282. R07465
   2-iminoacetate + C15815 + L-tyrosine zwitterion <-> 4-methyl-5-(2-phosphonatooxyethyl)thiazole(2-)  (intracellular)
   Genes: cgR_1929

283. R07464
   4-methyl-5-(2-phosphonatooxyethyl)thiazole(2-) <-> C15815 + 1-deoxy-D-xylulose 5-phosphate(2-) + L-tyrosine zwitterion  (intracellular)
   Genes: cgR_1929

284. RXN-14007
   1-methylthio-xylulose 5-phosphate: C6H11O7PS + 2 H(+) <-> 1-deoxy-D-xylulose 5-phosphate(2-) + methanethiol  (intracellular)

285. O-acetyl-L-homoserine:methanethiol 3-amino-3-carboxypropyltransferase, EC 2.5.1.49, 4.2.99.10
   H(+) + acetate + L-methionine zwitterion <-> methanethiol + O-acetyl-L-homoserine zwitterion  (intracellular)
   Genes: MetaCyc_GJBE_808_MONOMER

286. MNXR21402_i
   N-acetylmuramoyl-L-alanyl-D-isoglutaminyl-N-(β-D-asparatyl)-L-lysyl-D-alanine-diphosphoundecaprenyl-N-acetylglucosamine + NH4(+) <-> N-acetylmuramoyl-L-alanyl-D-isoglutaminyl-N-(β-D-asparaginyl)-L-lysyl-D-alanine-diphosphoundecaprenyl-N-acetylglucosamine + H2O  (intracellular)

287. MNXR62355_i, EC 2.4.1.129
   H(+) + a peptidoglycan dimer (tetrapeptide) + Undecaprenyl diphosphate <-> 2 N-acetylmuramoyl-L-alanyl-D-isoglutaminyl-N-(β-D-asparaginyl)-L-lysyl-D-alanine-diphosphoundecaprenyl-N-acetylglucosamine  (intracellular)

288. MNXR21404_i
   H(+) + N-acetylmuramoyl-L-alanyl-D-glutamyl-L-lysyl-D-alanine-diphosphoundecaprenyl-N-acetylglucosamine + NH4(+) <-> H(+) + N-acetylmuramoyl-L-alanyl-D-isoglutaminyl-L-lysyl-D-alanyl-diphosphoundecaprenyl-N-acetylglucosamine + H2O  (intracellular)

289. MNXR21403_i, EC 6.3.1.12
   H(+) + N-acetylmuramoyl-L-alanyl-D-isoglutaminyl-N-(β-D-asparatyl)-L-lysyl-D-alanine-diphosphoundecaprenyl-N-acetylglucosamine + ADP + phosphate <-> N-acetylmuramoyl-L-alanyl-D-isoglutaminyl-L-lysyl-D-alanyl-diphosphoundecaprenyl-N-acetylglucosamine + ATP + D-aspartate(1-)  (intracellular)

290. MNXR22505_i, EC 4.3.2.1
   L-canavanine + fumarate(2-) <-> canavaninosuccinate  (intracellular)
   Genes: MetaCyc_GJBE_1531_MONOMER

291. MNXR63213_i, EC 2.3.1.174
   CoA + 3-oxoadipyl-CoA(5-) <-> acetyl-CoA(4-) + succinyl-CoA  (intracellular)
   Genes: MetaCyc_GJBE_685_MONOMER

292. MNXR62625_i, EC 2.3.1.9
   CoA + β-ketovaleryl-CoA <-> acetyl-CoA(4-) + propanoyl-CoA  (intracellular)
   Genes: MetaCyc_GJBE_2369_MONOMER

293. MNXR62028_i, EC 2.3.1.9
   CoA + 2-methylacetoacetyl-CoA(4-) <-> acetyl-CoA(4-) + propanoyl-CoA  (intracellular)
   Genes: MetaCyc_GJBE_2369_MONOMER

294. MNXR61851_i, EC 2.3.1.9
   CoA + acetoacetyl-CoA <-> 2 acetyl-CoA(4-)  (intracellular)
   Genes: MetaCyc_GJBE_2369_MONOMER

295. MNXR63950_i, EC 2.3.1.16, 2.3.1.n11
   CoA + 3-oxo-5,6-dehydrosuberyl-CoA <-> acetyl-CoA(4-) + 2,3-dehydroadipyl-CoA  (intracellular)
   Genes: MetaCyc_GJBE_685_MONOMER

296. MNXR63951_i, EC 4.2.1.17
   H2O + 2,3-dehydroadipyl-CoA <-> 3-hydroxyadipyl-CoA  (intracellular)
   Genes: MetaCyc_GJBE_689_MONOMER or MetaCyc_GJBE_1063_MONOMER

297. MNXR24016_i
   a ThiI sulfur-carrier protein + AMP + a thiocarboxy-adenylated-[ThiS-Protein] <-> a [ThiI sulfur-carrier protein]-S-sulfanylcysteine + a carboxy-adenylated-[ThiS sulfur-carrier protein]  (intracellular)

298. MNXR49832_i, EC 2.8.1.7
   L-cysteine zwitterion + a [ThiI sulfur-carrier protein]-L-cysteine <-> a [ThiI sulfur-carrier protein]-S-sulfanylcysteine + L-alanine zwitterion  (intracellular)
   Genes: MetaCyc_GJBE_1360_MONOMER

299. 2-Acetolactate pyruvate-lyase (carboxylating), EC 2.2.1.6
   pyruvate + 2-Hydroxyethyl-ThPP <-> H(+) + 2-acetyllactate + Thiamine diphosphate  (intracellular)
   Genes: cgR_1347 or cgR_1348

300. MNXR61854_i, EC 4.1.3.3
   pyruvate + N-acetyl-alpha-D-mannosamine <-> N-acetylneuraminate  (intracellular)

301. MNXR62118_i, EC 2.7.1.15
   H(+) + ADP + D-ribose 5-phosphate <-> aldehydo-D-ribose + ATP  (intracellular)
   Genes: MetaCyc_GJBE_1498_MONOMER

302. MNXR24255_i
   beta-D-ribose <-> aldehydo-D-ribose  (intracellular)

303. MNXR20082_i, EC 3.2.2.7
   H2O + adenosine <-> adenine + aldehydo-D-ribose  (intracellular)
   Genes: MetaCyc_GJBE_1886_MONOMER

304. MNXR6175_i, EC 3.2.2.3
   H2O + uridine <-> uracil + aldehydo-D-ribose  (intracellular)
   Genes: MetaCyc_GJBE_1496_MONOMER

305. MNXR24172_i, EC 3.2.2.1
   H2O + guanosine <-> aldehydo-D-ribose + guanine  (intracellular)

306. MNXR5507_i, EC 3.2.2.-
   H2O + cytidine <-> aldehydo-D-ribose + cytosine  (intracellular)

307. MNXR24137_i, EC 3.2.2.27
   uracil + an AP(apurinic or apyrimidinic) site created by glycosylic bond cleavage <-> a DNA with uracil  (intracellular)
   Genes: MetaCyc_GJBE_1459_MONOMER

308. MNXR22261_i, EC 1.4.3.19
   H(+) + 2-iminoacetate + hydrogen peroxide <-> glycine + dioxygen  (intracellular)

309. MNXR22215_i
   2 Fe(2+) + 2 dioxygen <-> 2 Fe(3+) + 2 superoxide  (intracellular)

310. MNXR62621_i
   H(+) + Fe(2+) + hydrogen peroxide <-> Fe(3+) + H2O + hydroxyl  (intracellular)

311. MNXR62372_i
   H(+) + 8-oxo-dGTP <-> dGTP(3-) + hydroxyl  (intracellular)

312. MNXR62371_i
   H(+) + 8-oxo-GTP <-> GTP + hydroxyl  (intracellular)

313. MNXR22800_i
   2 a biotinylated [BCCP monomer] <-> a biotinylated [BCCP dimer]  (intracellular)

314. MNXR61623_i, EC 2.8.3.9
   acetoacetate + butanoyl-CoA <-> butyrate + acetoacetyl-CoA  (intracellular)

315. MNXR20332_i, EC 5.3.3.8
   a cis-3-enoyl-CoA <-> a trans-2-enoyl-CoA  (intracellular)

316. MNXR22911_i, EC 4.2.1.119
   H2O + a trans-2-enoyl-CoA <-> a (3R)-3-hydroxyacyl-CoA  (intracellular)
   Genes: MetaCyc_GJBE_689_MONOMER

317. MNXR22956_i, EC 4.2.1.17
   a cis-2-enoyl-CoA + H2O <-> a (3R)-3-hydroxyacyl-CoA  (intracellular)
   Genes: MetaCyc_GJBE_689_MONOMER or MetaCyc_GJBE_1063_MONOMER

318. 2'-Deoxyribonucleoside diphosphate:oxidized-thioredoxin 2'-oxidoreductase, EC 1.17.4.1
   thioredoxin + ribonucleoside diphosphate <-> thioredoxin disulfide + H2O + 2'-deoxyribonucleoside diphosphate  (intracellular)
   Genes: MetaCyc_GJBE_2539_MONOMER or MetaCyc_GJBE_2545_MONOMER

319. MNXR63926_i, EC 1.11.1.15
   thioredoxin + alkyl hydroperoxide <-> thioredoxin disulfide + H2O + a primary alcohol  (intracellular)
   Genes: MetaCyc_GJBE_1216_MONOMER

320. phosphate-monoester phosphohydrolase, EC 3.1.3.1, 3.1.3.2
   a primary alcohol + phosphate <-> phosphate monoester (0) + H2O  (intracellular)
   Genes: MetaCyc_GJBE_2200_MONOMER

321. MNXR61891_i, EC 3.2.1.31
   acceptor beta-D-glucuronoside + H2O <-> a primary alcohol + D-glucuronate  (intracellular)

322. MNXR61965_i, EC 5.3.1.12
   keto-D-fructuronate <-> D-glucuronate  (intracellular)
   Genes: MetaCyc_GJBE_2499_MONOMER

323. MNXR63596_i, EC 1.8.4.11
   thioredoxin + a protein-L-methionine-(S)-S-oxide <-> thioredoxin disulfide + H2O + L-methionine zwitterion  (intracellular)
   Genes: MetaCyc_GJBE_2961_MONOMER

324. MNXR61744_i, EC 3.4.11.18
   H2O + a protein with N-terminal methionine <-> L-methionine zwitterion + a peptide  (intracellular)
   Genes: MetaCyc_GJBE_703_MONOMER or MetaCyc_GJBE_1916_MONOMER

325. MNXR61741_i, EC 3.4.11.-, 3.4.11.13, 3.4.11.22, 3.4.11.23
   H2O + protein polypeptide chain <-> an L-amino acid + a peptide  (intracellular)
   Genes: MetaCyc_GJBE_1631_MONOMER

326. MNXR61739_i, EC 3.4.11.1, 3.4.11.14, 3.4.11.16, 3.4.11.9, 3.4.16.5, 3.4.17.1, 3.4.17.18, 3.4.17.19
   H2O + a peptide <-> an L-amino acid + a peptide  (intracellular)
   Genes: MetaCyc_GJBE_1631_MONOMER or MetaCyc_GJBE_2172_MONOMER

327. MNXR61742_i, EC 3.4.11.15, 3.4.11.20, 3.4.11.21, 3.4.11.3, 3.4.11.6, 3.4.18.1, 3.4.21.-, 3.4.21.1, 3.4.21.10, 3.4.21.100, 3.4.21.102, 3.4.21.103, 3.4.21.106, 3.4.21.107, 3.4.21.108, 3.4.21.109, 3.4.21.112, 3.4.21.117, 3.4.21.118, 3.4.21.12, 3.4.21.19, 3.4.21.2, 3.4.21.20, 3.4.21.25, 3.4.21.26, 3.4.21.3, 3.4.21.34, 3.4.21.35, 3.4.21.36, 3.4.21.37, 3.4.21.39, 3.4.21.4, 3.4.21.48, 3.4.21.49, 3.4.21.50, 3.4.21.53, 3.4.21.57, 3.4.21.59, 3.4.21.61, 3.4.21.62, 3.4.21.63, 3.4.21.64, 3.4.21.65, 3.4.21.66, 3.4.21.67, 3.4.21.70, 3.4.21.71, 3.4.21.76, 3.4.21.78, 3.4.21.79, 3.4.21.80, 3.4.21.81, 3.4.21.82, 3.4.21.90, 3.4.21.91, 3.4.21.92, 3.4.21.93, 3.4.21.94, 3.4.21.96, 3.4.21.97, 3.4.21.99, 3.4.22.1, 3.4.22.10, 3.4.22.15, 3.4.22.16, 3.4.22.2, 3.4.22.25, 3.4.22.27, 3.4.22.3, 3.4.22.30, 3.4.22.31, 3.4.22.32, 3.4.22.33, 3.4.22.34, 3.4.22.35, 3.4.22.37, 3.4.22.38, 3.4.22.39, 3.4.22.41, 3.4.22.42, 3.4.22.43, 3.4.22.44, 3.4.22.46, 3.4.22.47, 3.4.22.48, 3.4.22.50, 3.4.22.51, 3.4.22.52, 3.4.22.6, 3.4.22.67, 3.4.22.7, 3.4.22.8, 3.4.23.1, 3.4.23.12, 3.4.23.16, 3.4.23.18, 3.4.23.19, 3.4.23.2, 3.4.23.20, 3.4.23.21, 3.4.23.22, 3.4.23.23, 3.4.23.24, 3.4.23.25, 3.4.23.26, 3.4.23.28, 3.4.23.29, 3.4.23.3, 3.4.23.30, 3.4.23.31, 3.4.23.32, 3.4.23.34, 3.4.23.40, 3.4.23.41, 3.4.23.42, 3.4.23.44, 3.4.23.47, 3.4.23.49, 3.4.23.5, 3.4.24.1, 3.4.24.11, 3.4.24.12, 3.4.24.15, 3.4.24.17, 3.4.24.18, 3.4.24.20, 3.4.24.21, 3.4.24.22, 3.4.24.23, 3.4.24.24, 3.4.24.25, 3.4.24.26, 3.4.24.27, 3.4.24.28, 3.4.24.29, 3.4.24.30, 3.4.24.31, 3.4.24.33, 3.4.24.34, 3.4.24.35, 3.4.24.36, 3.4.24.37, 3.4.24.38, 3.4.24.39, 3.4.24.40, 3.4.24.41, 3.4.24.42, 3.4.24.43, 3.4.24.44, 3.4.24.45, 3.4.24.46, 3.4.24.47, 3.4.24.48, 3.4.24.49, 3.4.24.50, 3.4.24.51, 3.4.24.52, 3.4.24.53, 3.4.24.54, 3.4.24.6, 3.4.24.60, 3.4.24.61, 3.4.24.62, 3.4.24.63, 3.4.24.65, 3.4.24.66, 3.4.24.67, 3.4.24.69, 3.4.24.72, 3.4.24.73, 3.4.24.74, 3.4.24.78, 3.4.24.81, 3.4.24.83, 3.4.24.85, 3.4.25.1, 5.3.4.1
   protein polypeptide chain <-> a peptide  (intracellular)
   Genes: MetaCyc_GJBE_2404_MONOMER

328. methanol:hydrogen-peroxide oxidoreductase, EC 1.11.1.21, 1.11.1.6, 1.11.1.7
   2 H2O + formaldehyde <-> methanol + hydrogen peroxide  (intracellular)
   Genes: cgR_0332

329. citrate hydroxymutase, EC 4.2.1.3
   isocitrate(3-) <-> citrate  (intracellular)
   Genes: cgR_1598

330. 3-isopropylmalate dehydratase, EC 4.2.1.33
   (2S)-2-isopropylmalate(2-) <-> (2R,3S)-3-isopropylmalate(2-)  (intracellular)
   Genes: cgR_1390 or cgR_1391 or MetaCyc_GJBE_1450_MONOMER or MetaCyc_GJBE_1451_MONOMER

331. MNXR63871_i
   ADP + single-stranded DNA + phosphate <-> a supercoiled duplex DNA + ATP  (intracellular)
   Genes: MetaCyc_GJBE_3004_MONOMER

332. MNXR37688_i, EC 6.2.1.26
   ADP + phosphate + 4-(2'-carboxyphenyl)-4-oxobutyryl-CoA <-> CoA + 2-succinatobenzoate + ATP  (intracellular)
   Genes: MetaCyc_GJBE_547_MONOMER

333. MNXR20037_i, EC 5.3.3.14
   a cis-Δ3-decenoyl-[acp] <-> a trans-Δ2-decenoyl-[acp]  (intracellular)

334. Formyl-L-methionyl peptide amidohydrolase, EC 3.5.1.88
   H2O + formyl-L-methionyl peptide <-> H(+) + formate + methionyl peptide  (intracellular)
   Genes: MetaCyc_GJBE_1723_MONOMER or MetaCyc_GJBE_2768_MONOMER

335. glycinamide ribonucleotide transformylase, EC 2.1.2.-
   H(+) + N(2)-formyl-N(1)-(5-phospho-D-ribosyl)glycinamide(2-) + ADP + phosphate <-> ATP + formate + N(1)-(5-phospho-D-ribosyl)glycinamide(1-)  (intracellular)
   Genes: MetaCyc_GJBE_2788_MONOMER

336. GTP 7,8-8,9-dihydrolase, EC 3.5.4.16
   H2O + GTP <-> H(+) + formate + 7,8-dihydroneopterin 3'-triphosphate(4-)  (intracellular)
   Genes: MetaCyc_GJBE_2721_MONOMER

337. MNXR62520_i, EC 2.4.1.270
   H(+) + 2-O-(alpha-D-glucopyranosyl)-3-O-phospho-D-glycerate + GDP-alpha-D-mannose <-> H(+) + GDP(2-) + 2-[2-O-(α-D-mannopyranosyl)-α-D-glucopyranosyl]-3-phospho-D-glycerate  (intracellular)

338. MNXR37496_i, EC 3.1.3.-
   H2O + 2-[2-O-(α-D-mannopyranosyl)-α-D-glucopyranosyl]-3-phospho-D-glycerate <-> 2-[2-O-(α-D-mannopyranosyl)-α-D-glucopyranosyl]-D-glycerate + phosphate  (intracellular)

339. MNXR63988_i, EC 1.17.4.-
   H2O + dGDP + an oxidized NrdH glutaredoxin-like protein <-> GDP(2-) + a reduced NrdH glutaredoxin-like protein  (intracellular)

340. MNXR63987_i, EC 1.17.4.-
   H2O + dADP + an oxidized NrdH glutaredoxin-like protein <-> ADP + a reduced NrdH glutaredoxin-like protein  (intracellular)

341. MNXR62119_i, EC 1.17.4.-
   CDP + an oxidized NrdH glutaredoxin-like protein <-> H2O + dCDP + a reduced NrdH glutaredoxin-like protein  (intracellular)

342. MNXR63986_i, EC 1.17.4.-
   UDP + a reduced NrdH glutaredoxin-like protein <-> H2O + dUDP + an oxidized NrdH glutaredoxin-like protein  (intracellular)

343. MNXR24190_i, EC 6.5.1.-
   a 3' half-tRNA molecule with a hydroxyl on its 5' end <-> a ligated tRNA  (intracellular)
   Genes: MetaCyc_GJBE_2299_MONOMER

344. MNXR63873_i, EC 2.7.7.-
   single-stranded DNA <-> a short RNA Segment  (intracellular)
   Genes: MetaCyc_GJBE_2233_MONOMER

345. MNXR36979_i, EC 5.1.3.9
   N-acyl-D-glucosamine 6-phosphate <-> an N-acyl-D-mannosamine 6-phosphate  (intracellular)
   Genes: MetaCyc_GJBE_2675_MONOMER

346. MNXR20373_i, EC 2.7.1.6
   H(+) + alpha-D-galactose 1-phosphate(2-) + ADP <-> ATP + alpha-D-galactose  (intracellular)
   Genes: MetaCyc_GJBE_2197_MONOMER

347. MNXR11325_i, EC 2.7.8.26
   H(+) + GMP(3-) + adenosylcobalamin 5'-phosphate <-> adenosylcobinamide-GDP + alpha-ribazole 5'-phosphate(2-)  (intracellular)
   Genes: MetaCyc_GJBE_2169_MONOMER

348. MNXR63856_i
   sn-glycerol 1-phosphate(2-) + a diacylglycerol prolipoprotein <-> a prolipoprotein + sn-glycerol 3-phosphate(2-)  (intracellular)
   Genes: MetaCyc_GJBE_2058_MONOMER

349. MNXR62102_i, EC 2.5.1.17
   ATP + cob(I)yrinate a,c-diamide <-> adenosylcob(III)yrinate a,c-diamide + triphosphate(4-)  (intracellular)
   Genes: MetaCyc_GJBE_2578_MONOMER

350. MNXR62101_i, EC 1.16.8.1
   3 H(+) + flavin mononucleotide + 2 cob(I)yrinate a,c-diamide <-> FMNH2 + 2 cob(II)yrinic acid a,c diamide(4-)  (intracellular)

351. MNXR24194_i, EC 5.99.1.-
   a DNA segment <-> a DNA segment in reverse orientation  (intracellular)
   Genes: MetaCyc_GJBE_1865_MONOMER

352. MNXR9339_i, EC 3.1.3.73
   H2O + adenosylcobalamin 5'-phosphate <-> adenosylcobalamin + phosphate  (intracellular)

353. MNXR61970_i, EC 2.4.1.18
   alpha-D-glucose <-> glycogen  (intracellular)
   Genes: MetaCyc_GJBE_1353_MONOMER

354. MNXR22897_i, EC 2.4.1.18
   glycogen <-> a glucosylated glycogenin  (intracellular)

355. MNXR63373_i, EC 2.4.1.18
   alpha-D-glucose <-> starch  (intracellular)
   Genes: MetaCyc_GJBE_1353_MONOMER

356. MNXR24206_i, EC 2.7.7.-
   an insertion sequence element IS30 <-> an insertion sequence IS30 with integrated transposon  (intracellular)
   Genes: MetaCyc_GJBE_1472_MONOMER

357. MNXR2850_i, EC 5.3.1.12
   D-galacturonate <-> D-tagaturonate  (intracellular)
   Genes: MetaCyc_GJBE_2499_MONOMER

358. MNXR63918_i, EC 3.1.2.-
   H2O + 3-trans,5-cis-tetradecadienoyl-CoA <-> H(+) + CoA + 3-trans,5-cis-tetradecadienoate  (intracellular)

359. MNXR63919_i
   3-trans,5-cis-tetradecadienoyl-CoA <-> 2-trans,5-cis-tetradecadienoyl-CoA  (intracellular)

360. MNXR24269_i
   H2O + 2-trans,5-cis-tetradecadienoyl-CoA <-> 3-hydroxy-5-cis-tetradecenoyl-CoA  (intracellular)
   Genes: MetaCyc_GJBE_689_MONOMER

361. D-ribose pyranase, EC 5.-.-.-, 5.4.99.-, 5.5.1.n1
   beta-D-ribopyranose <-> beta-D-ribose  (intracellular)
   Genes: MetaCyc_GJBE_1383_MONOMER

362. MNXR58968_i, EC 2.4.1.-, 2.4.1.266
   H(+) + 2-O-(alpha-D-glucopyranosyl)-3-O-phospho-D-glycerate + UDP <-> 3-phospho-D-glycerate + UDP-D-glucose(2-)  (intracellular)
   Genes: MetaCyc_GJBE_1243_MONOMER

363. MNXR36657_i, EC 2.4.1.266
   H(+) + 2-O-(alpha-D-glucopyranosyl)-3-O-phospho-D-glycerate + ribonucleoside diphosphate <-> 3-phospho-D-glycerate + an NDP-α-D-glucose  (intracellular)
   Genes: MetaCyc_GJBE_1243_MONOMER

364. RXN-14006
   S-methyl-5-thio-D-ribulose 1-phosphate(2-) <-> 1-methylthio-xylulose 5-phosphate: C6H11O7PS  (intracellular)

365. MNXR62606_i, EC 3.1.1.29
   H2O + Asn-tRNA(Asn) <-> 2 H(+) + L-asparagine zwitterion + tRNA(Asn)  (intracellular)
   Genes: MetaCyc_GJBE_1079_MONOMER or MetaCyc_GJBE_1082_MONOMER

366. MNXR61873_i, EC 3.1.1.29
   H2O + N-substituted aminoacyl-tRNA <-> an N-substituted amino acid + polynucleotide  (intracellular)
   Genes: MetaCyc_GJBE_1079_MONOMER or MetaCyc_GJBE_1082_MONOMER

367. MNXR21182_i
   4 H2O + 2 a peptidoglycan dimer (mycobacteria) <-> H(+) + a peptidoglycan with D,D cross-links (mycobacteria) + 4 D-alanine zwitterion + ω, mono-trans,octa-cis-decaprenyl diphosphate  (intracellular)
   Genes: MetaCyc_GJBE_384_MONOMER

368. MNXR21372_i, EC 2.4.1.-
   H(+) + ω, mono-trans,octa-cis-decaprenyl diphosphate + a peptidoglycan dimer (mycobacteria) <-> 2 N-acetylglucosamine--N-acetylmuramyl-(pentapeptide) pyrophosphoryl-decaprenol  (intracellular)
   Genes: MetaCyc_GJBE_384_MONOMER

369. MNXR62270_i, EC 2.4.1.227
   H(+) + N-acetylglucosamine--N-acetylmuramyl-(pentapeptide) pyrophosphoryl-decaprenol + UDP <-> N-acetylmuramoyl-pentapeptide-diphospho-decaprenol + UDP-N-acetyl-alpha-D-glucosamine(2-)  (intracellular)
   Genes: MetaCyc_GJBE_2126_MONOMER

370. MNXR62269_i, EC 2.7.8.-
   UDP-N-acetylmuramoyl-L-alanyl-D-glutamyl-6-carboxy-L-lysyl-D-alanyl-D-alanine + trans,octacis-decaprenyl phosphate <-> N-acetylmuramoyl-pentapeptide-diphospho-decaprenol + UMP(2-)  (intracellular)
   Genes: MetaCyc_GJBE_2129_MONOMER

371. MNXR37391_i, EC 2.7.8.13
   ditrans,octacis-undecaprenyl phosphate + UDP-N-acetylmuramoyl-L-alanyl-γ-D-glutamyl-L-lysyl-D-alanine <-> N-acetylmuramoyl-L-alanyl-γ-D-glutamyl-L-lysyl- D-alanyl-diphosphoundecaprenol + UMP(2-)  (intracellular)
   Genes: MetaCyc_GJBE_2129_MONOMER

372. MNXR62354_i, EC 2.4.1.227
   H(+) + N-acetylmuramoyl-L-alanyl-D-glutamyl-L-lysyl-D-alanine-diphosphoundecaprenyl-N-acetylglucosamine + UDP <-> N-acetylmuramoyl-L-alanyl-γ-D-glutamyl-L-lysyl- D-alanyl-diphosphoundecaprenol + UDP-N-acetyl-alpha-D-glucosamine(2-)  (intracellular)
   Genes: MetaCyc_GJBE_2126_MONOMER

373. MNXR36198_i, EC 2.7.8.13
   UDP-N-acetylmuramoyl-L-alanyl-gamma-D-glutamyl-L-lysyl-D-alanyl-D-alanine(3-) + ditrans,octacis-undecaprenyl phosphate <-> undecaprenyldiphosphonato-N-acetylmuramoyl-L-alanyl-D-gamma-glutamyl-L-lysyl-D-alanyl-D-alanine + UMP(2-)  (intracellular)
   Genes: MetaCyc_GJBE_2129_MONOMER

374. MNXR21181_i
   4 H2O + 2 a peptidoglycan dimer (mycobacteria) <-> H(+) + a peptidoglycan with L,D cross-links (mycobacteria) + 4 D-alanine zwitterion + ω, mono-trans,octa-cis-decaprenyl diphosphate  (intracellular)

375. MNXR62348_i, EC 3.4.16.4
   a peptidoglycan dimer (meso-diaminopimelate containing) + 2 H2O <-> a peptidoglycan with D,D cross-links (meso-diaminopimelate containing) + 2 D-alanine zwitterion + Undecaprenyl diphosphate  (intracellular)
   Genes: MetaCyc_GJBE_2132_MONOMER

376. MNXR62356_i, EC 3.4.16.-
   H(+) + a peptidoglycan tetramer with L,D cross-links (L-lys-D-Asn-L-Lys) + 4 D-alanine zwitterion + Undecaprenyl diphosphate <-> 2 a peptidoglycan dimer (tetrapeptide) + 3 H2O  (intracellular)

377. MNXR35070_i, EC 3.4.17.14
   D-alanine zwitterion + UDP-N-acetylmuramoyl-L-alanyl-γ-D-glutamyl-L-lysyl-D-alanine <-> UDP-N-acetylmuramoyl-L-alanyl-gamma-D-glutamyl-L-lysyl-D-alanyl-D-alanine(3-) + H2O  (intracellular)

378. MNXR26369_i, EC 6.3.2.10
   H(+) + UDP-N-acetylmuramoyl-L-alanyl-gamma-D-glutamyl-L-lysyl-D-alanyl-D-alanine(3-) + ADP + phosphate <-> ATP + D-alanyl-D-alanine + UDP-N-acetylmuramoyl-L-alanyl-D-gamma-glutamyl-L-lysine(3-)  (intracellular)
   Genes: MetaCyc_GJBE_2130_MONOMER

379. MNXR61525_i, EC 2.4.1.129
   undecaprenyldiphosphonato-N-acetyl-(N-acetylglucosaminyl)muramoyl-L-alanyl-gamma-D-glutamyl-L-lysyl-D-alanyl-D-alanine + peptidoglycan <-> peptidoglycan + Undecaprenyl diphosphate  (intracellular)
   Genes: MetaCyc_GJBE_384_MONOMER

380. MNXR63920_i, EC 2.4.1.129
   H(+) + a peptidoglycan dimer (meso-diaminopimelate containing) + Undecaprenyl diphosphate <-> 2 N-acetylmuramoyl-L-alanyl-D-glutamyl-meso-2,6-diaminopimelyl-D-alanyl-D-alanine-diphosphoundecaprenyl-N-acetylglucosamine  (intracellular)

381. MNXR61838_i, EC 5.99.1.3
   ATP + double-stranded DNA <-> a negatively supercoiled DNA + ADP + phosphate  (intracellular)
   Genes: MetaCyc_GJBE_6_MONOMER or MetaCyc_GJBE_13_MONOMER

382. MNXR20040_i, EC 5.99.1.2
   a negatively supercoiled DNA <-> a relaxed DNA  (intracellular)
   Genes: MetaCyc_GJBE_414_MONOMER

383. MNXR24139_i, EC 3.2.2.23
   an AP(apurinic or apyrimidinic) site created by glycosylic bond cleavage <-> a damaged DNA (purine or pyrimidine)  (intracellular)
   Genes: MetaCyc_GJBE_2042_MONOMER

384. MNXR20792_i
   (S)-4,5-dihydroxypentane-2,3-dione <-> (2S,4S)-2-methyl-2,4-dihydroxydihydrofuran-3-one  (intracellular)

385. MNXR20794_i
   H2O + (2S,4S)-2-methyl-2,4-dihydroxydihydrofuran-3-one <-> (2S,4S)-2-methyl-2,3,3,4-tetrahydroxytetrahydrofuran  (intracellular)

386. MNXR19906_i, EC 3.4.21.88
   cleaved repressor LexA <-> repressor LexA  (intracellular)
   Genes: MetaCyc_GJBE_1840_MONOMER

387. MNXR62124_i
   (S)-4,5-dihydroxypentane-2,3-dione <-> (2R,4S)-2-methyl-2,4-dihydroxydihydrofuran-3-one  (intracellular)

388. MNXR62125_i
   H2O + (2R,4S)-2-methyl-2,4-dihydroxydihydrofuran-3-one <-> (2R,4S)-2-methyltetrahydrofuran-2,3,3,4-tetrol  (intracellular)

389. MNXR63002_i
   2-Hydroxy-2,4-pentadienoate <-> (3Z)-2-oxopent-3-enoate  (intracellular)

390. MNXR37313_i
   beta-D-glucose 1-phosphate(2-) <-> alpha-D-glucose 1-phosphate(2-)  (intracellular)

391. MNXR19655_i, EC 3.1.22.4
   DNA combined with exogenous DNA to form a recombinational junction <-> resolution of recombinational junction formation of two intact strands  (intracellular)
   Genes: MetaCyc_GJBE_1781_MONOMER or MetaCyc_GJBE_1783_MONOMER

392. MNXR2316_i, EC 6.3.3.2
   (6R)-5,10-methenyltetrahydrofolate + ADP + phosphate <-> (6S)-5-formyltetrahydrofolate(2-) + ATP  (intracellular)

393. MNXR21330_i, EC 4.2.1.17
   H2O + 4-coumaroyl-CoA <-> 3-(4-hydroxyphenyl)-3-hydroxy-propionyl-CoA  (intracellular)
   Genes: MetaCyc_GJBE_689_MONOMER or MetaCyc_GJBE_1063_MONOMER

394. MNXR62026_i, EC 2.1.2.9
   (6S)-5,6,7,8-tetrahydrofolate + N-formylmethionyl-tRNA(fMet) <-> 10-formyltetrahydrofolate(2-) + L-methionyl-tRNA(fMet)  (intracellular)
   Genes: MetaCyc_GJBE_1722_MONOMER

395. MNXR48354_i, EC 5.4.99.12
   a tRNA pseudouridine38-40 <-> a tRNA uridine38-40  (intracellular)
   Genes: MetaCyc_GJBE_1888_MONOMER or MetaCyc_GJBE_717_MONOMER

396. BIOMASS_REACTION
   glycine + L-tyrosine zwitterion + L-aspartate(1-) + L-lysinium(1+) + L-threonine zwitterion + L-isoleucine zwitterion + L-leucine zwitterion + L-valine zwitterion + L-argininium(1+) + L-asparagine zwitterion + glutamate(1-) + L-glutamine zwitterion + L-proline + L-histidine zwitterion + L-alanine zwitterion + L-serine + L-cysteine zwitterion + L-methionine zwitterion + L-phenylalanine + L-tryptophan zwitterion + AMP + GMP(3-) + CMP + UMP(2-) + dAMP + dGMP(2-) + dCMP(2-) + dTMP + glycogen + ATP -> ADP + phosphate + biomass  (biomass)